Glycerolipid metabolism in Limosilactobacillus pontis DSM 8475
Subsystem of Lactobacillus pontis DSM 8475 (Tjmoutinho/Lactobacillus), a genome-scale metabolic model of Limosilactobacillus pontis DSM 8475. It holds 5 reactions and 11 genes.
The model file names no subsystems; reactions are grouped by the subsystem or pathway that their identifiers have in BiGG, VMH, KEGG or MetaCyc, so a group may be only a fragment of its pathway.

1. glycerol:NAD+ 2-oxidoreductase, EC 1.1.1.6
   NAD + Glycerol ⇌ NADH + H+ + Glycerone  (cytosol)
   Genes: 1423794_._3_._peg_._1147 or 1423794_._3_._peg_._1147

2. ATP:glycerol 3-phosphotransferase, EC 2.7.1.30
   ATP + Glycerol ⇌ ADP + H+ + Glycerol-3-phosphate  (cytosol)
   Genes: 1423794_._3_._peg_._1275

3. Glycerol:NAD+ oxidoreductase, EC 1.1.1.-, 1.1.1.1, 1.1.1.21
   NAD + Glycerol ⇌ NADH + H+ + D-Glyceraldehyde  (cytosol)
   Genes: 1423794_._3_._peg_._1097 or 1423794_._3_._peg_._304 or 1423794_._3_._peg_._311 or 1423794_._3_._peg_._45 or 1423794_._3_._peg_._46 or 1423794_._3_._peg_._538 or 1423794_._3_._peg_._589

4. propane-1,3-diol:NAD+ 1-oxidoreductase, EC 1.1.1.202
   NAD + 1,3-Propanediol ⇌ NADH + H+ + 3-Hydroxypropanal  (cytosol)
   Genes: 1423794_._3_._peg_._610 or 1423794_._3_._peg_._610

5. Digalactosyl-diacylglycerol galactohydrolase, EC 3.2.1.22
   H2O + DGDG ⇌ Galactose + MGDG  (cytosol)
   Genes: 1423794_._3_._peg_._1185